# Glutathione Metabolism (SMP0453166)

Organism: Pseudomonas aeruginosa NCGM2.S1
Category: Metabolite Pathway / Metabolic
Propagated by homology from SMP0000853

## Description
The biosynthesis of glutathione starts with the introduction of L-glutamic acid through either a glutamate:sodium symporter, glutamate / aspartate : H+ symporter GltP or a glutamate / aspartate ABC transporter. Once in the cytoplasm, L-glutamice acid reacts with L-cysteine through an ATP glutamate-cysteine ligase resulting in gamma-glutamylcysteine. This compound reacts which Glycine through an ATP driven glutathione synthetase thus catabolizing Glutathione. This compound is metabolized through a spontaneous reaction with an oxidized glutaredoxin resulting in a reduced glutaredoxin and an oxidized glutathione. This compound is reduced by a NADPH glutathione reductase resulting in a glutathione. Glutathione can then be degraded into various different glutathione containing compounds by reacting with a napthalene or Bromobenzene-2,3-oxide through a glutathione S-transferase.